# Cornified envelope formation - Streptomyces sp. ICC1
KEGG pathway stii04382
Organism: Streptomyces sp. ICC1 (Prokaryotes > Bacteria > Actinomycetota > Streptomyces)
Derived from the reference map by orthology, which does not show that the pathway is active here.
Only part of this genome's gene assignments is listed here.
Class: Organismal Systems > Development and regeneration

Genes:
hutH (DRB96_29010): histidine ammonia-lyase [K01745; EC 4.3.1.3]
